A KEGG organism pathway
Organism: Hyphomonas neptunium (Prokaryotes > Bacteria > Alphaproteobacteria > Hyphomonas) (part 8 of 8)
The steps and any description are KEGG's general ones. This genome's genes are matched to them by orthology.

[Further reactions]
* Glutathione <=> Cys-Gly. Glutathione + H2O <=> Cys-Gly + L-Glutamate (R00494, EC 3.4.19.13). Catalysed by gamma-glutamyltranspeptidase / glutathione hydrolase: ggt1 (HNE_2791), ggt2 (HNE_3148).
* Cys-Gly <=> Glycine + L-Cysteine. Cys-Gly + H2O <=> L-Cysteine + Glycine (R00899, EC 3.4.11.1, 3.4.11.2). Catalysed by leucyl aminopeptidase: pepA (HNE_2244), HNE_2273, HNE_3007; aminopeptidase N: pepN (HNE_2911).
* Glutathione <=> (5-L-Glutamyl)-L-amino acid. Glutathione + L-Amino acid <=> Cys-Gly + (5-L-Glutamyl)-L-amino acid (R01262, EC 2.3.2.2). Catalysed by gamma-glutamyltranspeptidase / glutathione hydrolase: ggt1, ggt2.
* Glutathione <=> R-S-Glutathione. RX + Glutathione <=> Halide + R-S-Glutathione (R03522, EC 2.5.1.18). Catalysed by glutathione S-transferase: HNE_0050, HNE_0132, HNE_0324, HNE_1014, HNE_1223, HNE_2391, HNE_2566, HNE_2762, HNE_2960, HNE_3104, HNE_3110, HNE_3237.
* R-S-Glutathione <=> R-S-Cysteinylglycine. R-S-Glutathione + H2O <=> R-S-Cysteinylglycine + L-Glutamate (R03916, EC 2.3.2.2). Catalysed by gamma-glutamyltranspeptidase / glutathione hydrolase: ggt1, ggt2.
* R-S-Cysteinylglycine <=> S-Substituted L-cysteine. R-S-Cysteinylglycine + H2O <=> S-Substituted L-cysteine + Glycine (R04951, EC 3.4.11.1, 3.4.11.2). Catalysed by leucyl aminopeptidase: pepA, HNE_2273, HNE_3007; aminopeptidase N: pepN.
* Glutathione disulfide <=> Glutathione. 2 Glutathione + NADP+ <=> Glutathione disulfide + NADPH + H+ (R00115, EC 1.8.1.7). Catalysed by glutathione reductase (NADPH): gor (HNE_0707).
* Glutathione disulfide <=> Glutathione. Hydrogen peroxide + 2 Glutathione <=> Glutathione disulfide + 2 H2O (R00274, EC 1.11.1.9). Catalysed by glutathione peroxidase: HNE_3064.
* Glutathione disulfide <=> Glutathione. 2 Glutathione + ROOH <=> Glutathione disulfide + H2O + ROH (R12578, EC 1.11.1.27). Catalysed by glutaredoxin/glutathione-dependent peroxiredoxin: HNE_1052.
* L-Fuculose 1-phosphate <=> Glycerone phosphate. L-Fuculose 1-phosphate <=> Glycerone phosphate + (S)-Lactaldehyde (R02262, EC 4.1.2.17). Catalysed by L-fuculose-phosphate aldolase: HNE_2420.
* L-Fucose <=> L-Fucono-1,5-lactone. L-Fucose + NAD+ <=> L-Fucono-1,5-lactone + NADH + H+ (R08926, EC 1.1.1.122). Catalysed by D-threo-aldose 1-dehydrogenase: HNE_2134.
* L-Fucono-1,5-lactone <=> L-Fuconate. L-Fucono-1,5-lactone + H2O <=> L-Fuconate (R10689, EC 3.1.1.120). Catalysed by L-fucono-1,5-lactonase: HNE_2135.
* Nitroalkane <=> Nitrite. Ethylnitronate + Oxygen + Reduced FMN <=> Acetaldehyde + Nitrite + FMN + H2O (R00025, EC 1.13.12.16). Catalysed by nitronate monooxygenase: HNE_0476, HNE_1329.
* Peptide <=> L-Proline. Peptide + H2O <=> L-Proline + Peptide (R00135, EC 3.4.11.5). Catalysed by proline iminopeptidase: pip (HNE_2930).
* 4-Hydroxy-2-oxoglutarate <=> Glyoxylate. 4-Hydroxy-2-oxoglutarate <=> Pyruvate + Glyoxylate (R00470, EC 4.1.3.42). Catalysed by 2-dehydro-3-deoxyphosphogluconate aldolase / (4S)-4-hydroxy-2-oxoglutarate aldolase: eda.
* L-Asparagine <=> L-Aspartate. L-Asparagine + H2O <=> L-Aspartate + Ammonia (R00485, EC 3.5.1.1). Catalysed by L-asparaginase / beta-aspartyl-peptidase: HNE_1675, HNE_3324.
* ITP <=> IMP. ITP + H2O <=> IMP + Diphosphate (R00720, EC 3.6.1.66). Catalysed by XTP/dITP diphosphohydrolase: rdgB; nucleoside triphosphate diphosphatase: HNE_2004.
* ITP <=> IDP. ATP + IDP <=> ADP + ITP (R00722, EC 2.7.4.6). Catalysed by nucleoside-diphosphate kinase: ndk.
* Ethanol <=> Acetaldehyde. Ethanol + NAD+ <=> Acetaldehyde + NADH + H+ (R00754, EC 1.1.1.1). Catalysed by S-(hydroxymethyl)glutathione dehydrogenase / alcohol dehydrogenase: HNE_0560, HNE_3486.
* D-Ribose <=> D-Ribose 5-phosphate. ATP + D-Ribose <=> ADP + D-Ribose 5-phosphate (R01051, EC 2.7.1.15). Catalysed by ribokinase: rbsK (HNE_0207).
* ADP-ribose <=> D-Ribose 5-phosphate. ADP-ribose + H2O <=> AMP + D-Ribose 5-phosphate (R01054, EC 3.6.1.13, 3.6.1.-). Catalysed by ADP-ribose diphosphatase: HNE_1216.
* O-Acetyl-L-homoserine <=> L-Homocysteine. O-Acetyl-L-homoserine + Hydrogen sulfide <=> L-Homocysteine + Acetate (R01287, EC 2.5.1.49). Catalysed by O-acetylhomoserine (thiol)-lyase: HNE_2885.
* Acyl-[acyl-carrier protein] <=> trans-2,3-Dehydroacyl-[acyl-carrier protein]. Acyl-[acyl-carrier protein] + NADP+ <=> trans-2,3-Dehydroacyl-[acyl-carrier protein] + NADPH + H+ (R01404, EC 1.3.1.10). Catalysed by enoyl-[acyl-carrier protein] reductase I: HNE_3436.
* Cob(I)alamin <=> Cobamide coenzyme. ATP + Cob(I)alamin <=> Triphosphate + Cobamide coenzyme (R01492, EC 2.5.1.17). Catalysed by cob(I)alamin adenosyltransferase: HNE_3460; cob(I)alamin adenosyltransferase: cobO.
* Deoxycytidine <=> dCMP. dCMP + H2O <=> Deoxycytidine + Orthophosphate (R01664, EC 3.1.3.5, 3.1.3.89). Catalysed by 5'/3'-nucleotidase: surE; 5'-nucleotidase: HNE_0855.
* Pyridoxal <=> Pyridoxamine. Pyridoxamine + H2O + Oxygen <=> Pyridoxal + Ammonia + Hydrogen peroxide (R01710, EC 1.4.3.5). Catalysed by pyridoxamine 5'-phosphate oxidase: pdxH.
* Pyridoxal <=> Pyridoxine. Pyridoxine + Oxygen <=> Pyridoxal + Hydrogen peroxide (R01711, EC 1.4.3.5). Catalysed by pyridoxamine 5'-phosphate oxidase: pdxH.
* (R)-S-Lactoylglutathione <=> (R)-Lactate. (R)-S-Lactoylglutathione + H2O <=> Glutathione + (R)-Lactate (R01736, EC 3.1.2.6). Catalysed by hydroxyacylglutathione hydrolase: HNE_0649, HNE_3406.
* O-Acetyl-L-homoserine <=> L-Homoserine. Acetyl-CoA + L-Homoserine <=> CoA + O-Acetyl-L-homoserine (R01776, EC 2.3.1.31). Catalysed by homoserine O-succinyltransferase/O-acetyltransferase: metA.
* O-Acetyl-L-homoserine <=> L-Homocysteine. O-Acetyl-L-homoserine + Thiosulfate + Thioredoxin + H+ <=> L-Homocysteine + Sulfite + Thioredoxin disulfide + Acetate (R02026). Catalysed by O-acetylhomoserine (thiol)-lyase: HNE_2885.
* Imidazole-4-acetaldehyde <=> Imidazole-4-acetate. Imidazole-4-acetaldehyde + NAD+ + H2O <=> Imidazole-4-acetate + NADH + H+ (R04065, EC 1.2.1.3). Catalysed by aldehyde dehydrogenase (NAD+): HNE_3109.
* Nicotinamide-beta-riboside <=> Nicotinamide D-ribonucleotide. Nicotinamide D-ribonucleotide + H2O <=> Nicotinamide-beta-riboside + Orthophosphate (R02323, EC 3.1.3.5). Catalysed by 5'/3'-nucleotidase: surE.
* Nicotinamide D-ribonucleotide <=> NAD+. NAD+ + H2O <=> AMP + Nicotinamide D-ribonucleotide (R00103, EC 3.6.1.22, 3.6.1.9). Catalysed by NAD+ diphosphatase: HNE_0664; nucleoside triphosphate diphosphatase: HNE_2004.
* Nicotinamide D-ribonucleotide <=> NAD+. ATP + Nicotinamide D-ribonucleotide <=> Diphosphate + NAD+ (R00137, EC 2.7.7.18). Catalysed by nicotinate-nucleotide adenylyltransferase: nadD.
* Nicotinamide D-ribonucleotide <=> Nicotinate D-ribonucleotide. Nicotinamide D-ribonucleotide + H2O <=> Nicotinate D-ribonucleotide + Ammonia (R02322, EC 3.5.1.42). Catalysed by nicotinamide-nucleotide amidase: HNE_2017, HNE_2165.
* 2,4-Diketo-3-deoxy-L-fuconate <=> (S)-Lactate. 2,4-Diketo-3-deoxy-L-fuconate + H2O <=> (S)-Lactate + Pyruvate (R10691, EC 3.7.1.26). Catalysed by 2,4-didehydro-3-deoxy-L-rhamnonate hydrolase: HNE_2137.
* Deoxycytidine <=> Deoxyuridine. Deoxycytidine + H2O <=> Deoxyuridine + Ammonia (R02485, EC 3.5.4.5). Catalysed by cytidine deaminase: cdd.
* Deoxyuridine <=> dUMP. ATP + Deoxyuridine <=> ADP + dUMP (R02099, EC 2.7.1.21). Catalysed by thymidine kinase: tdk.
* Deoxyuridine <=> dUMP. dUMP + H2O <=> Deoxyuridine + Orthophosphate (R02102, EC 3.1.3.5, 3.1.3.89). Catalysed by 5'/3'-nucleotidase: surE; 5'-nucleotidase: HNE_0855.
* (R)-S-Lactoylglutathione <=> Methylglyoxal. (R)-S-Lactoylglutathione <=> Glutathione + Methylglyoxal (R02530, EC 4.4.1.5). Catalysed by lactoylglutathione lyase: HNE_3387.
* beta-D-Fructose 6-phosphate <=> alpha-D-Glucose 6-phosphate. alpha-D-Glucose 6-phosphate <=> beta-D-Fructose 6-phosphate (R02740, EC 5.3.1.9). Catalysed by glucose-6-phosphate isomerase: pgi.
* 2-Deoxy-D-ribose 5-phosphate <=> Deoxyribose. 2-Deoxy-D-ribose 5-phosphate + ADP <=> Deoxyribose + ATP (R02750, EC 2.7.1.15). Catalysed by ribokinase: rbsK.
* 3-Oxoacyl-[acyl-carrier protein] <=> (3R)-3-Hydroxyacyl-[acyl-carrier protein]. (3R)-3-Hydroxyacyl-[acyl-carrier protein] + NADP+ <=> 3-Oxoacyl-[acyl-carrier protein] + NADPH + H+ (R02767, EC 1.1.1.100). Catalysed by 3-oxoacyl-[acyl-carrier protein] reductase: HNE_2076, fabG, HNE_2205, HNE_2754, HNE_2812.
* (3R)-3-Hydroxyacyl-[acyl-carrier protein] <=> trans-2,3-Dehydroacyl-[acyl-carrier protein]. (3R)-3-Hydroxyacyl-[acyl-carrier protein] <=> trans-2,3-Dehydroacyl-[acyl-carrier protein] + H2O (R10208, EC 4.2.1.59). Catalysed by 3-hydroxyacyl-[acyl-carrier protein] dehydratase / trans-2-decenoyl-[acyl-carrier protein] isomerase: fabZ.
* UDP-N-acetylmuramoyl-L-alanine <=> UDP-N-acetylmuramoyl-L-alanyl-D-glutamate. ATP + UDP-N-acetylmuramoyl-L-alanine + D-Glutamate <=> ADP + Orthophosphate + UDP-N-acetylmuramoyl-L-alanyl-D-glutamate (R02783, EC 6.3.2.9). Catalysed by UDP-N-acetylmuramoylalanine--D-glutamate ligase: murD (HNE_3026).
* UDP-N-acetylmuramoyl-L-alanyl-gamma-D-glutamyl-L-lysine <=> UDPMurNAc(oyl-L-Ala-D-gamma-Glu-L-Lys-D-Ala-D-Ala). ATP + UDP-N-acetylmuramoyl-L-alanyl-gamma-D-glutamyl-L-lysine + D-Alanyl-D-alanine <=> ADP + Orthophosphate + UDPMurNAc(oyl-L-Ala-D-gamma-Glu-L-Lys-D-Ala-D-Ala) (R04573, EC 6.3.2.10). Catalysed by UDP-N-acetylmuramoyl-tripeptide--D-alanyl-D-alanine ligase: murF.
* UDPMurNAc(oyl-L-Ala-D-gamma-Glu-L-Lys-D-Ala-D-Ala) <=> MurAc(oyl-L-Ala-D-gamma-Glu-L-Lys-D-Ala-D-Ala)-diphospho-undecaprenol. UDPMurNAc(oyl-L-Ala-D-gamma-Glu-L-Lys-D-Ala-D-Ala) + di-trans,poly-cis-Undecaprenyl phosphate <=> UMP + MurAc(oyl-L-Ala-D-gamma-Glu-L-Lys-D-Ala-D-Ala)-diphospho-undecaprenol (R05629, EC 2.7.8.13). Catalysed by phospho-N-acetylmuramoyl-pentapeptide-transferase: mraY.
* MurAc(oyl-L-Ala-D-gamma-Glu-L-Lys-D-Ala-D-Ala)-diphospho-undecaprenol <=> Undecaprenyl-diphospho-N-acetylmuramoyl-(N-acetylglucosamine)-L-alanyl-gamma-D-glutamyl-L-lysyl-D-alanyl-D-alanine. MurAc(oyl-L-Ala-D-gamma-Glu-L-Lys-D-Ala-D-Ala)-diphospho-undecaprenol + UDP-N-acetyl-alpha-D-glucosamine <=> Undecaprenyl-diphospho-N-acetylmuramoyl-(N-acetylglucosamine)-L-alanyl-gamma-D-glutamyl-L-lysyl-D-alanyl-D-alanine + UDP (R05662, EC 2.4.1.227). Catalysed by UDP-N-acetylglucosamine--N-acetylmuramyl-(pentapeptide) pyrophosphoryl-undecaprenol N-acetylglucosamine transferase: murG.
* XTP <=> Xanthosine 5'-phosphate. XTP + H2O <=> Xanthosine 5'-phosphate + Diphosphate (R02720, EC 3.6.1.66). Catalysed by XTP/dITP diphosphohydrolase: rdgB.
* Pantetheine <=> Pantetheine 4'-phosphate. ATP + Pantetheine <=> ADP + Pantetheine 4'-phosphate (R02971, EC 2.7.1.33). Catalysed by type III pantothenate kinase: HNE_1760.
* UDP-N-acetylmuramoyl-L-alanine <=> UDP-N-acetylmuramate. ATP + UDP-N-acetylmuramate + L-Alanine <=> ADP + Orthophosphate + UDP-N-acetylmuramoyl-L-alanine (R03193, EC 6.3.2.8). Catalysed by UDP-N-acetylmuramate--alanine ligase: HNE_1136, murC (HNE_3022).
* 4-Trimethylammoniobutanal <=> 4-Trimethylammoniobutanoate. 4-Trimethylammoniobutanal + NAD+ + H2O <=> 4-Trimethylammoniobutanoate + NADH + H+ (R03283, EC 1.2.1.3). Catalysed by aldehyde dehydrogenase (NAD+): HNE_3109.
* 2-Carboxy-2,5-dihydro-5-oxofuran-2-acetate <=> 2-Oxo-2,3-dihydrofuran-5-acetate. 2-Carboxy-2,5-dihydro-5-oxofuran-2-acetate <=> 2-Oxo-2,3-dihydrofuran-5-acetate + CO2 (R03470, EC 4.1.1.44). Catalysed by 4-carboxymuconolactone decarboxylase: HNE_0019.
* 2',3'-Cyclic AMP <=> 3'-AMP. 2',3'-Cyclic AMP + H2O <=> 3'-AMP (R03537, EC 3.1.4.16). Catalysed by 2',3'-cyclic-nucleotide 2'-phosphodiesterase: HNE_3343.
* 3'-AMP <=> Adenosine. 3'-AMP + H2O <=> Adenosine + Orthophosphate (R01562, EC 3.1.3.6). Catalysed by 5'/3'-nucleotidase: surE.
* 2',3'-Cyclic UMP <=> 3'-UMP. 2',3'-Cyclic UMP + H2O <=> 3'-UMP (R03538, EC 3.1.4.16). Catalysed by 2',3'-cyclic-nucleotide 2'-phosphodiesterase: HNE_3343.
* 3'-UMP <=> Uridine. 3'-UMP + H2O <=> Uridine + Orthophosphate (R01877, EC 3.1.3.6). Catalysed by 5'/3'-nucleotidase: surE.
* Carbamate <=> Carbamoyl phosphate. ATP + Carbamate <=> ADP + Carbamoyl phosphate (R01395, EC 6.3.5.5). Catalysed by carbamoyl-phosphate synthase large subunit: carB; carbamoyl-phosphate synthase small subunit: carA.
* L-Selenocysteine <=> L-Alanine + Hydrogen selenide. L-Selenocysteine + Reduced acceptor <=> Hydrogen selenide + L-Alanine + Acceptor (R03599, EC 4.4.1.16). Catalysed by cysteine desulfurase / selenocysteine lyase: HNE_2614.
* Hydrogen selenide <=> Selenophosphoric acid. ATP + Hydrogen selenide + H2O <=> AMP + Selenophosphoric acid + Orthophosphate (R03595, EC 2.7.9.3). Catalysed by selenide, water dikinase: HNE_2490.
* Selenophosphoric acid <=> L-Selenocysteinyl-tRNA(Sec). L-Seryl-tRNA(Sec) + Selenophosphoric acid <=> L-Selenocysteinyl-tRNA(Sec) + Orthophosphate (R08219, EC 2.9.1.1). Catalysed by L-seryl-tRNA(Ser) seleniumtransferase: selA (HNE_2489).
* 2-Dehydro-3-deoxy-L-fuconate <=> L-Fuconate. L-Fuconate <=> 2-Dehydro-3-deoxy-L-fuconate + H2O (R03688, EC 4.2.1.68). Catalysed by L-fuconate dehydratase: HNE_2133.
* Glutaminyl-tRNA <=> L-Glutamyl-tRNA(Gln). Glutaminyl-tRNA + L-Glutamate + Orthophosphate + ADP <=> L-Glutamyl-tRNA(Gln) + L-Glutamine + ATP + H2O (R03905, EC 6.3.5.7). Catalysed by aspartyl-tRNA(Asn)/glutamyl-tRNA(Gln) amidotransferase subunit A: gatA (HNE_2293); aspartyl-tRNA(Asn)/glutamyl-tRNA(Gln) amidotransferase subunit B: gatB (HNE_2291); aspartyl-tRNA(Asn)/glutamyl-tRNA(Gln) amidotransferase subunit C: gatC (HNE_2299).
* 2',3'-Cyclic CMP <=> 3'-CMP. 2',3'-Cyclic CMP + H2O <=> 3'-CMP (R03929, EC 3.1.4.16). Catalysed by 2',3'-cyclic-nucleotide 2'-phosphodiesterase: HNE_3343.
* 3'-CMP <=> Cytidine. 3'-CMP + H2O <=> Cytidine + Orthophosphate (R02370, EC 3.1.3.6). Catalysed by 5'/3'-nucleotidase: surE.
* 3-Hydroxyisovaleryl-CoA <=> 3-Methylcrotonyl-CoA. 3-Hydroxyisovaleryl-CoA <=> 3-Methylcrotonyl-CoA + H2O (R04137, EC 4.2.1.17). Catalysed by enoyl-CoA hydratase: HNE_0566; 3-hydroxyacyl-CoA dehydrogenase / enoyl-CoA hydratase / 3-hydroxybutyryl-CoA epimerase: HNE_0672.
* (2S,3S)-3-Hydroxy-2-methylbutanoyl-CoA <=> 2-Methylacetoacetyl-CoA. (2S,3S)-3-Hydroxy-2-methylbutanoyl-CoA + NAD+ <=> 2-Methylacetoacetyl-CoA + NADH + H+ (R04203, EC 1.1.1.35). Catalysed by 3-hydroxyacyl-CoA dehydrogenase / enoyl-CoA hydratase / 3-hydroxybutyryl-CoA epimerase: HNE_0672.
* (2S,3S)-3-Hydroxy-2-methylbutanoyl-CoA <=> 2-Methylbut-2-enoyl-CoA. (2S,3S)-3-Hydroxy-2-methylbutanoyl-CoA <=> 2-Methylbut-2-enoyl-CoA + H2O (R04204, EC 4.2.1.17). Catalysed by enoyl-CoA hydratase: HNE_0566; 3-hydroxyacyl-CoA dehydrogenase / enoyl-CoA hydratase / 3-hydroxybutyryl-CoA epimerase: HNE_0672.
* 2-Methylbut-2-enoyl-CoA <=> (S)-2-Methylbutanoyl-CoA. (S)-2-Methylbutanoyl-CoA + Acceptor <=> 2-Methylbut-2-enoyl-CoA + Reduced acceptor (R03172, EC 1.3.8.7). Catalysed by acyl-CoA dehydrogenase: HNE_0278, HNE_0516, HNE_0809, mmgC, HNE_2770, HNE_2772, HNE_2795.
* 4-Hydroxyphenylethanol <=> 4-Hydroxyphenylacetaldehyde. 4-Hydroxyphenylethanol + NAD+ <=> 4-Hydroxyphenylacetaldehyde + NADH + H+ (R04304, EC 1.1.1.90). Catalysed by aryl-alcohol dehydrogenase: HNE_1493, HNE_2119.
* Phenylpropanoate <=> cis-3-(Carboxy-ethyl)-3,5-cyclo-hexadiene-1,2-diol. Phenylpropanoate + Oxygen + NADH + H+ <=> cis-3-(Carboxy-ethyl)-3,5-cyclo-hexadiene-1,2-diol + NAD+ (R06782, EC 1.14.12.19). Catalysed by 3-phenylpropionate/trans-cinnamate dioxygenase ferredoxin reductase component: HNE_1888.
* 5-Hydroxyindoleacetaldehyde <=> 5-Hydroxyindoleacetate. 5-Hydroxyindoleacetaldehyde + NAD+ + H2O <=> 5-Hydroxyindoleacetate + H+ + NADH (R04903, EC 1.2.1.3). Catalysed by aldehyde dehydrogenase (NAD+): HNE_3109.
* 5-Hydroxykynurenamine <=> 5-Hydroxykynurenine. 5-Hydroxykynurenamine + CO2 <=> 5-Hydroxykynurenine (R04909, EC 4.1.1.28). Catalysed by aromatic-L-amino-acid/L-tryptophan decarboxylase: HNE_0613.
* Se-Methyl-L-selenocysteine <=> Methaneselenol. Se-Methyl-L-selenocysteine + H2O <=> Pyruvate + Ammonia + Methaneselenol (R09366, EC 4.4.1.1). Catalysed by cystathionine gamma-lyase: HNE_1212.
* L-Selenocystathionine <=> Selenohomocysteine. L-Selenocystathionine + H2O <=> Selenohomocysteine + Ammonia + Pyruvate (R04941, EC 4.4.1.13). Catalysed by cysteine-S-conjugate beta-lyase: metC.
* L-Selenomethionine <=> Methaneselenol. L-Selenomethionine + H2O <=> Methaneselenol + Ammonia + 2-Oxobutanoate (R04770, EC 4.4.1.1, 4.4.1.11). Catalysed by cystathionine gamma-lyase: HNE_1212; methionine-gamma-lyase: mdeA.
* L-Selenomethionine <=> Selenomethionyl-tRNA(Met). ATP + L-Selenomethionine + tRNA(Met) <=> AMP + Diphosphate + Selenomethionyl-tRNA(Met) (R04773, EC 6.1.1.10). Catalysed by methionyl-tRNA synthetase: metG (HNE_1831).
* 2',3'-Cyclic GMP <=> Guanosine 3'-phosphate. 2',3'-Cyclic GMP + H2O <=> Guanosine 3'-phosphate (R05135, EC 3.1.4.16). Catalysed by 2',3'-cyclic-nucleotide 2'-phosphodiesterase: HNE_3343.
* Guanosine 3'-phosphate <=> Guanosine. Guanosine 3'-phosphate + H2O <=> Guanosine + Orthophosphate (R02148, EC 3.1.3.6). Catalysed by 5'/3'-nucleotidase: surE.
* trans-3-Chloroacrylic acid <=> trans-3-Chloroallyl aldehyde. trans-3-Chloroallyl aldehyde + H2O <=> trans-3-Chloroacrylic acid + 2 H+ (R05237, EC 1.2.1.3). Catalysed by aldehyde dehydrogenase (NAD+): HNE_3109.
* trans-3-Chloroallyl aldehyde <=> trans-3-Chloro-2-propene-1-ol. trans-3-Chloro-2-propene-1-ol + NAD+ <=> trans-3-Chloroallyl aldehyde + NADH + H+ (R05233, EC 1.1.1.1). Catalysed by S-(hydroxymethyl)glutathione dehydrogenase / alcohol dehydrogenase: HNE_0560, HNE_3486.
* trans-3-Chloro-2-propene-1-ol <=> trans-1,3-Dichloropropene. trans-1,3-Dichloropropene + H2O <=> trans-3-Chloro-2-propene-1-ol + Hydrochloric acid (R05367, EC 3.8.1.5). Catalysed by haloalkane dehalogenase: dhlA (HNE_0985).
* cis-3-Chloroacrylic acid <=> cis-3-Chloroallyl aldehyde. cis-3-Chloroallyl aldehyde + H2O <=> cis-3-Chloroacrylic acid + 2 H+ (R05238, EC 1.2.1.3). Catalysed by aldehyde dehydrogenase (NAD+): HNE_3109.
* cis-3-Chloroallyl aldehyde <=> cis-3-Chloro-2-propene-1-ol. cis-3-Chloro-2-propene-1-ol + NAD+ <=> cis-3-Chloroallyl aldehyde + NADH + H+ (R05234, EC 1.1.1.1). Catalysed by S-(hydroxymethyl)glutathione dehydrogenase / alcohol dehydrogenase: HNE_0560, HNE_3486.
* cis-3-Chloro-2-propene-1-ol <=> cis-1,3-Dichloropropene. cis-1,3-Dichloropropene + H2O <=> cis-3-Chloro-2-propene-1-ol + Hydrochloric acid (R05368, EC 3.8.1.5). Catalysed by haloalkane dehalogenase: dhlA.
* Chloroacetic acid <=> Chloroacetaldehyde. Chloroacetaldehyde + NAD+ + H2O <=> Chloroacetic acid + NADH + H+ (R05286, EC 1.2.1.3). Catalysed by aldehyde dehydrogenase (NAD+): HNE_3109.
* 2-Chloroethanol <=> 1,2-Dichloroethane. 1,2-Dichloroethane + H2O <=> 2-Chloroethanol + Hydrochloric acid (R05284, EC 3.8.1.5). Catalysed by haloalkane dehalogenase: dhlA.
* Adipyl-CoA <=> 5-Carboxy-2-pentenoyl-CoA. Adipyl-CoA + FAD <=> 5-Carboxy-2-pentenoyl-CoA + FADH2 (R06943, EC 1.3.99.-). Catalysed by acyl-CoA dehydrogenase: HNE_2810.
* cis-2-Chloro-4-carboxymethylenebut-2-en-1,4-olide <=> 2-Chloromaleylacetate. cis-2-Chloro-4-carboxymethylenebut-2-en-1,4-olide + H2O <=> 2-Chloromaleylacetate (R05511, EC 3.1.1.45). Catalysed by carboxymethylenebutenolidase: HNE_0527.
* L-Allothreonine <=> Glycine. L-Allothreonine <=> Glycine + Acetaldehyde (R06171, EC 4.1.2.48). Catalysed by threonine aldolase: ltaE.
* 4-Fluoromuconolactone <=> 2-Maleylacetate. 4-Fluoromuconolactone + H2O <=> 2-Maleylacetate + Hydrofluoric acid (R08121, EC 3.1.1.45). Catalysed by carboxymethylenebutenolidase: HNE_0527.
* Linamarin <=> Acetone cyanohydrin. Linamarin + H2O <=> Acetone cyanohydrin + beta-D-Glucose (R10040, EC 3.2.1.21). Catalysed by beta-glucosidase: HNE_2446.
* 2-Dehydro-3-deoxy-L-fuconate <=> 2,4-Diketo-3-deoxy-L-fuconate. 2-Dehydro-3-deoxy-L-fuconate + NAD+ <=> 2,4-Diketo-3-deoxy-L-fuconate + NADH + H+ (R10690, EC 1.1.1.434). Catalysed by 2-dehydro-3-deoxy-L-fuconate 4-dehydrogenase: HNE_2136.
* (S)-2-Aminobutanoate <=> 2-Oxobutanoate. (S)-2-Aminobutanoate + 2-Oxoglutarate <=> 2-Oxobutanoate + L-Glutamate (R10991, EC 2.6.1.42). Catalysed by branched-chain amino acid aminotransferase: HNE_2367, ilvE, HNE_3205.
* (S)-2-Aminobutanoate <=> gamma-L-Glutamyl-L-2-aminobutyrate. ATP + L-Glutamate + (S)-2-Aminobutanoate <=> ADP + Orthophosphate + gamma-L-Glutamyl-L-2-aminobutyrate (R10993, EC 6.3.2.2). Catalysed by glutamate---cysteine ligase: HNE_1374.
* gamma-L-Glutamyl-L-2-aminobutyrate <=> Ophthalmate. ATP + gamma-L-Glutamyl-L-2-aminobutyrate + Glycine <=> ADP + Orthophosphate + Ophthalmate (R10994, EC 6.3.2.3). Catalysed by glutathione synthase: gshB.
* H. pylori KDO2-lipid IVA <=> Stearoyl-KDO2-lipid IVA. Octadecanoyl-[acyl-carrier protein] + H. pylori KDO2-lipid IVA <=> Stearoyl-KDO2-lipid IVA + Acyl-carrier protein (R12193, EC 2.3.1.-). Catalysed by Kdo2-lipid IVA lauroyltransferase/acyltransferase: HNE_0699.
* Acyl-[acyl-carrier protein] <=> Acyl phosphate. Acyl-[acyl-carrier protein] + Orthophosphate <=> Acyl phosphate + Acyl-carrier protein (R12240, EC 2.3.1.274). Catalysed by phosphate acyltransferase: plsX (HNE_1161).
* Daidzin <=> Daidzein. Daidzin + H2O <=> Daidzein + beta-D-Glucose (R13051, EC 3.2.1.21). Catalysed by beta-glucosidase: HNE_2446.
* Acyl-[acyl-carrier protein] + Malonyl-[acyl-carrier protein] <=> 3-Oxoacyl-[acyl-carrier protein] + CO2 + Acyl-carrier protein (R02768, EC 2.3.1.179). Catalysed by 3-oxoacyl-[acyl-carrier-protein] synthase II: fabF.
* 1,3,4,6-Tetrachloro-1,4-cyclohexadiene + H2O <=> 2,4,5-Trichloro-2,5-cyclohexadiene-1-ol + Hydrochloric acid (R05369, EC 3.8.1.5). Catalysed by haloalkane dehalogenase: dhlA.
* 2,4,5-Trichloro-2,5-cyclohexadiene-1-ol + H2O <=> 2,5-Dichloro-2,5-cyclohexadiene-1,4-diol + Hydrochloric acid (R05370, EC 3.8.1.5). Catalysed by haloalkane dehalogenase: dhlA.

[Other genes on the map]
* ccoN (HNE_1232): cytochrome c oxidase, cbb3-type, subunit I [K00404; EC 7.1.1.9]
* ccoO (HNE_1231): cytochrome c oxidase, cbb3-type, subunit II [K00405]
* ccoP (HNE_1229): cytochrome c oxidase, cbb3-type, subunit III [K00406]
* ccoQ (HNE_1230): cytochrome c oxidase, cbb3-type, CcoQ subunit [K00407]
* petA (HNE_0350): ubiquinol-cytochrome c reductase, iron-sulfur subunit [K00411; EC 7.1.1.8]
* HNE_0351: putative ubiquinol-cytochrome c reductase, cytochrome b [K00412]
* HNE_0352: putative ubiquinol-cytochrome c reductase, cytochrome c1 [K00413]
* HNE_1657: cyd operon protein YbgT [K00424; EC 7.1.1.7]
* atpB (HNE_1919): ATP synthase F0, A subunit [K02108]
* HNE_1921: ATP synthase F0, B subunit family protein [K02109]
* HNE_1922: ATP synthase F0, B subunit family protein [K02109]
* atpE (HNE_1920): ATP synthase F0, C subunit [K02110]
* atpA (HNE_1894): ATP synthase F1, alpha subunit [K02111; EC 7.1.2.2, 7.2.2.1]
* atpD (HNE_1892): ATP synthase F1, beta subunit [K02112; EC 7.1.2.2, 7.2.2.1]
* atpH (HNE_1895): ATP synthase F1, delta subunit [K02113]
* atpC (HNE_1891): ATP synthase F1, epsilon subunit [K02114]
* atpG (HNE_1893): ATP synthase F1, gamma subunit [K02115]
* HNE_1042: cytochrome c oxidase assembly protein [K02258]
* HNE_1039: cytochrome c oxidase, subunit I [K02274; EC 7.1.1.9]
* coxB (HNE_1038): cytochrome c oxidase, subunit II [K02275; EC 7.1.1.9]
* HNE_1043: cytochrome c oxidase, subunit III [K02276; EC 7.1.1.9]
* HNE_3030: putative penicillin-binding protein 2 [K03587; EC 3.4.16.4]
* mtgA (HNE_3102): monofunctional biosynthetic peptidoglycan transglycosylase [K03814; EC 2.4.99.28]
* HNE_0768: penicillin-binding protein, 1A family [K05366; EC 2.4.99.28, 3.4.16.4]
* mrcA (HNE_1911): penicillin-binding protein 1A [K05366; EC 2.4.99.28, 3.4.16.4]
* pbpC (HNE_3002): penicillin-binding protein 1C [K05367; EC 2.4.99.28]
* mrdA (HNE_2934): penicillin-binding protein 2 [K05515; EC 3.4.16.4]
* HNE_1025: putative D-alanyl-D-alanine carboxypeptidase [K07258; EC 3.4.16.4]
* HNE_1814: D-alanyl-D-alanine carboxypeptidase [K07258; EC 3.4.16.4]
* dacB (HNE_0402): D-alanyl-D-alanine carboxypeptidase/D-alanyl-D-alanine-endopeptidase [K07259; EC 3.4.16.4, 3.4.21.-]
* HNE_0658: cytochrome c family protein [K08738]
* HNE_0912: cytochrome c family protein [K08738]
* HNE_1592: putative UDP-glucose 4-epimerase [K28561; EC 1.-.-.-]

This pathway is Metabolic pathways - Hyphomonas neptunium.
KEGG pathway hne01100

[Modules complete in this genome]
* Valine/isoleucine biosynthesis, pyruvate => valine / 2-oxobutanoate => isoleucine (M00019)
* Serine biosynthesis, glycerate-3P => serine (M00020)
* Cysteine biosynthesis, serine => cysteine (M00021)
* Shikimate pathway, phosphoenolpyruvate + erythrose-4P => chorismate (M00022)
* Tryptophan biosynthesis, chorismate => tryptophan (M00023)
* Tetrahydrofolate biosynthesis, GTP => THF (M00126)
* Ornithine biosynthesis, glutamate => ornithine (M00028)
* De novo purine biosynthesis, PRPP + glutamine => IMP (M00048)
* Adenine ribonucleotide biosynthesis, IMP => ADP,ATP (M00049)
* Guanine ribonucleotide biosynthesis, IMP => GDP,GTP (M00050)
* Pyrimidine ribonucleotide biosynthesis, UMP => UDP/UTP,CDP/CTP (M00052)
* Cytochrome c oxidase, cbb3-type (M00156)
* Ectoine biosynthesis, aspartate => ectoine (M00033)
* Deoxyribonucleotide biosynthesis, ADP/GDP/CDP/UDP => dATP/dGTP/dCTP/dUTP (M00053)
* C1-unit interconversion, prokaryotes (M00140)
* Cytochrome bd ubiquinol oxidase (M00153)
* Histidine degradation, histidine => N-formiminoglutamate => glutamate (M00045)
* NADH:quinone oxidoreductase, prokaryotes (M00144)
* Succinate dehydrogenase, prokaryotes (M00149)
* Citrate cycle, first carbon oxidation, oxaloacetate => 2-oxoglutarate (M00010)
* Citrate cycle, second carbon oxidation, 2-oxoglutarate => oxaloacetate (M00011)
* Glyoxylate cycle (M00012)
* Glycolysis, core module involving three-carbon compounds (M00002)
* Gluconeogenesis, oxaloacetate => fructose-6P (M00003)
* PRPP biosynthesis, ribose-5P => PRPP (M00005)
* NAD biosynthesis, aspartate => quinolinate => NAD (M00115)
* Glutathione biosynthesis, glutamate => glutathione (M00118)
* Pentose phosphate pathway, non-oxidative phase, fructose-6P => ribose-5P (M00007)
* Entner-Doudoroff pathway, glucose-6P => glyceraldehyde-3P + pyruvate (M00008)
* Citrate cycle (TCA cycle, Krebs cycle) (M00009)
* Proline biosynthesis, glutamate => proline (M00015)
* Threonine biosynthesis, aspartate => homoserine => threonine (M00018)
* Coenzyme A biosynthesis, pantothenate => CoA (M00120)
* Cobalamin biosynthesis, cobyrinate a,c-diamide => cobalamin (M00122)
* Biotin biosynthesis, pimeloyl-ACP/CoA => biotin (M00123)
* Propanoyl-CoA metabolism, propanoyl-CoA => succinyl-CoA (M00741)
* Cytochrome bc1 complex respiratory unit (M00151)
* Cytochrome c oxidase, prokaryotes (M00155)
* UDP-Glc biosynthesis, Glc => UDP-Glc (M00549)
* Glycine cleavage system (M00621)
* Isoleucine biosynthesis, threonine => 2-oxobutanoate => isoleucine (M00570)
* F-type ATPase, prokaryotes and chloroplasts (M00157)
* Leucine biosynthesis, 2-oxoisovalerate => 2-oxoisocaproate (M00432)
* Fatty acid biosynthesis, initiation (M00082)
* Fatty acid biosynthesis, elongation (M00083)
* CAM (Crassulacean acid metabolism), dark (M00168)
* Pyruvate oxidation, pyruvate => acetyl-CoA (M00307)
* beta-Oxidation (M00087)
* CAM (Crassulacean acid metabolism), light (M00169)
* Arginine biosynthesis, ornithine => arginine (M00844)
* dTDP-L-Rha biosynthesis, Glc-1P => dTDP-L-Rha (M00793)
* Lipoic acid biosynthesis, plants and bacteria, octanoyl-ACP => dihydrolipoyl-E2/H (M00881)
* Molybdenum cofactor biosynthesis, GTP => molybdenum cofactor (M00880)
* Pyrimidine deoxyribonucleotide biosynthesis, UDP => dTTP (M00938)
* Proline degradation, proline => glutamate (M00970)
* UDP-GlcNAc biosynthesis, prokaryotes, Fru-6P => UDP-GlcNAc (M00909)
* Adenine ribonucleotide degradation, AMP => Urate (M00958)
* UDP-MurNAc biosynthesis, Fru-6P => UDP-MurNAc (M00995)
* PreQ1 biosynthesis, GTP => 7-Aminomethyl-7-deazaguanine (M00988)
* UDP-Xyl/L-Ara biosynthesis, UDP-Glc => UDP-Xyl => UDP-L-Ala (M00997)
* UDP-GlcA/GalA biosynthesis, UDP-Glc => UDP-GlcA => UDP-GalA (M00999)
* Sulfide oxidation, sulfide => sulfur (M00985)
* GDP-Man biosynthesis, Fru-6P => GDP-Man (M01000)
* GDP-D-Rha biosynthesis, GDP-Man => GDP-D-Rha (M01018)

[Related pathways]
* Glycolysis / Gluconeogenesis; Citrate cycle (TCA cycle); Pentose phosphate pathway; Pentose and glucuronate interconversions; Fructose and mannose metabolism; Galactose metabolism; Ascorbate and aldarate metabolism; Fatty acid biosynthesis; Fatty acid degradation; Secondary bile acid biosynthesis; Ubiquinone and other terpenoid-quinone biosynthesis; Oxidative phosphorylation; Arginine biosynthesis; Purine metabolism; Pyrimidine metabolism; Alanine, aspartate and glutamate metabolism; Glycine, serine and threonine metabolism; Monobactam biosynthesis; Cysteine and methionine metabolism; Valine, leucine and isoleucine degradation; Valine, leucine and isoleucine biosynthesis; Lysine biosynthesis; Lysine degradation; Arginine and proline metabolism; Carbapenem biosynthesis; Histidine metabolism; Tyrosine metabolism; Phenylalanine metabolism; Chlorocyclohexane and chlorobenzene degradation; Benzoate degradation; Fluorobenzoate degradation; Tryptophan metabolism; Phenylalanine, tyrosine and tryptophan biosynthesis; Novobiocin biosynthesis; beta-Alanine metabolism; Taurine and hypotaurine metabolism; Selenocompound metabolism; Cyanoamino acid metabolism; D-Amino acid metabolism; Glutathione metabolism; Starch and sucrose metabolism; Amino sugar and nucleotide sugar metabolism; Streptomycin biosynthesis; Polyketide sugar unit biosynthesis; Acarbose and validamycin biosynthesis; Lipopolysaccharide biosynthesis; O-Antigen nucleotide sugar biosynthesis; Exopolysaccharide biosynthesis; Peptidoglycan biosynthesis; Teichoic acid biosynthesis; Glycerolipid metabolism; Inositol phosphate metabolism; Glycerophospholipid metabolism; Sphingolipid metabolism; Pyruvate metabolism; Xylene degradation; Toluene degradation; Chloroalkane and chloroalkene degradation; Naphthalene degradation; Aminobenzoate degradation; Glyoxylate and dicarboxylate metabolism; Propanoate metabolism; Styrene degradation; Butanoate metabolism; C5-Branched dibasic acid metabolism; One carbon pool by folate; Methane metabolism; Carbon fixation by Calvin cycle; Other carbon fixation pathways; Thiamine metabolism; Riboflavin metabolism; Vitamin B6 metabolism; Nicotinate and nicotinamide metabolism; Pantothenate and CoA biosynthesis; Biotin metabolism; Lipoic acid metabolism; Folate biosynthesis; Porphyrin metabolism; Terpenoid backbone biosynthesis; Limonene degradation; Carotenoid biosynthesis; Pinene, camphor and geraniol degradation; Nitrogen metabolism; Sulfur metabolism; Caprolactam degradation; Degradation of flavonoids; Biosynthesis of various antibiotics; Biosynthesis of various plant secondary metabolites; Biosynthesis of vancomycin group antibiotics
